One subsystem of AGORA2 Actinobacillus pleuropneumoniae serovar 12 str 1096, a genome-scale metabolic model of Actinobacillus pleuropneumoniae serovar 12 str 1096, version 2.01: 14 reactions and 9 genes.

1. Amylomaltase (maltotriose), EC 2.4.1.25
   Maltose + maltotriose => D-glucose + Maltotetraose  (cytosol)
   Genes: APPSER12_RS06300

2. Amylomaltase (maltotetraose), EC 2.4.1.25
   Maltose + Maltotetraose => D-glucose + maltopentaose  (cytosol)
   Genes: APPSER12_RS06300

3. Amylomaltase (maltopentaose), EC 2.4.1.25
   Maltose + maltopentaose => D-glucose + Maltohexaose  (cytosol)
   Genes: APPSER12_RS06300

4. Amylomaltase (maltohexaose), EC 2.4.1.25
   Maltose + Maltohexaose => D-glucose + maltoheptaose  (cytosol)
   Genes: APPSER12_RS06300

5. Maltodextrin phosphorylase (maltoheptaose), EC 2.4.1.1
   maltoheptaose + phosphate <=> D-Glucose 1-phosphate + Maltohexaose  (cytosol)
   Genes: APPSER12_RS06260

6. 3 phospho D glyceroyl phosphate alpha D glucose 1 phosphate 6 phosphotransferase
   3-Phospho-D-glyceroyl phosphate + D-Glucose 1-phosphate => 3-Phospho-D-glycerate + Alpha-D-Glucose 1,6-bisphosphate  (cytosol)
   Genes: APPSER12_RS05740

7. D Glucose 1 phosphate D glucose 1 phosphate 6 phosphotransferase irreversible
   2 D-Glucose 1-phosphate + H+ => Alpha-D-Glucose 1,6-bisphosphate + D-glucose  (cytosol)
   Genes: WP_005615367.1

8. Maltodextrin phosphorylase (maltopentaose), EC 2.4.1.1
   maltopentaose + phosphate <=> D-Glucose 1-phosphate + Maltotetraose  (cytosol)
   Genes: APPSER12_RS06260

9. Maltodextrin phosphorylase (maltohexaose), EC 2.4.1.1
   Maltohexaose + phosphate <=> D-Glucose 1-phosphate + maltopentaose  (cytosol)
   Genes: APPSER12_RS06260

10. beta-glucoside kinase, cellobiose kinase
   ATP + cellobiose => 6-Phospho-beta-D-glucosyl-(1,4)-D-glucose + ADP + H+  (cytosol)
   Genes: APPSER12_RS00765

11. beta-fructofuranosidase, EC 3.2.1.26
   H2O + Sucrose 6-phosphate => D-Fructose + D-Glucose 6-phosphate  (cytosol)

12. glycogen synthase (ADPGlc), EC 2.4.1.21
   ADP alpha-D-glucoside(2-) => ADP + Glycogen + H+  (cytosol)
   Genes: APPSER12_RS01915

13. glycogen phosphorylase
   Glycogen + phosphate => D-Glucose 1-phosphate  (cytosol)
   Genes: APPSER12_RS06260 or (glgP or WP_005603630.1 or APPSER12_RS01920)

14. maltose-6-phosphate hydrolase, EC 3.2.1.122
   H2O + Maltose 6-phosphate => D-Glucose 6-phosphate + D-glucose  (cytosol)

Genes: APPSER12_RS06300, APPSER12_RS00765, APPSER12_RS05740, WP_005615367.1, APPSER12_RS06260, glgP, WP_005603630.1, APPSER12_RS01920, APPSER12_RS01915

Subsystem: Starch and sucrose metabolism